# Pyrimidine metabolism - Acinetobacter sp. ESL0695
KEGG pathway aces00240
Organism: Acinetobacter sp. ESL0695
Derived from the reference map by orthology, which does not show that the pathway is active here.
Only part of this genome's gene assignments is listed here.
Class: Metabolism > Nucleotide metabolism

[Reactions]
L-Glutamine => Carbamoyl phosphate. 2 ATP + L-Glutamine + HCO3- + H2O <=> 2 ADP + Orthophosphate + L-Glutamate + Carbamoyl phosphate (R00575, EC 6.3.5.5). Catalysed by carbamoyl-phosphate synthase small subunit: carA (OZX61_02990).
Orotate + 5-Phospho-alpha-D-ribose 1-diphosphate <=> Orotidine 5'-phosphate. Orotidine 5'-phosphate + Diphosphate <=> Orotate + 5-Phospho-alpha-D-ribose 1-diphosphate (R01870, EC 2.4.2.10). Catalysed by orotate phosphoribosyltransferase: pyrE (OZX61_00720).
dCTP => dUTP. dCTP + H2O <=> dUTP + Ammonia (R02325, EC 3.5.4.13). Catalysed by dCTP deaminase: dcd (OZX61_02685).
